AGORA2 Oscillibacter nov ERR1022407: Alanine and aspartate metabolism
Organism: Oscillibacter nov ERR1022407
7 reactions and 14 genes.
Reactions are grouped by the subsystem they have in other AGORA2 strains.

reaction | equation | compartment | EC | gene rule | PMID
ALAR: Alanine Racemase | L-alanine ⇌ D-alanine | cytoplasm | 5.1.1.1 | ERR1022407.contigs.RAST.CDS.805 or ERR1022407.contigs.RAST.CDS.806 or ERR1022407.contigs.RAST.CDS.1263 or ERR1022407.contigs.RAST.CDS.1149 | -
ALAALA: D-alanine--D-alanine ligase (EC 6.3.2.4) | 2 D-alanine + ATP → ADP + D-Alanyl-D-alanine + H+ + phosphate | cytoplasm | 6.3.2.4 | - | -
ARGSS: Argininosuccinate Synthase | L-aspartate + ATP + L-citrulline → AMP + N(omega)-(L-Arginino)succinate + H+ + Diphosphate | cytoplasm | 6.3.4.5 | ERR1022407.contigs.RAST.CDS.3212 | -
ARGSL: Argininosuccinate Lyase | N(omega)-(L-Arginino)succinate ⇌ L-arginine + Fumarate | cytoplasm | 4.3.2.1 | ERR1022407.contigs.RAST.CDS.3213 | -
ASNS1: Asparagine Synthase (Glutamine-Hydrolysing) | L-aspartate + ATP + L-glutamine + H2O → AMP + L-asparagine + L-glutamate + H+ + Diphosphate | cytoplasm | 6.3.5.4 | ERR1022407.contigs.RAST.CDS.694 or ERR1022407.contigs.RAST.CDS.1295 | -
ASPTA: Aspartate Transaminase | 2-Oxoglutarate + L-aspartate ⇌ L-glutamate + Oxaloacetate | cytoplasm | 2.6.1.1 | ERR1022407.contigs.RAST.CDS.691 or ERR1022407.contigs.RAST.CDS.3493 or ERR1022407.contigs.RAST.CDS.1394 or ERR1022407.contigs.RAST.CDS.3034 or ERR1022407.contigs.RAST.CDS.744 | -
ASNS2: asparagine synthetase | L-aspartate + ATP + Ammonium → AMP + L-asparagine + H+ + Diphosphate | cytoplasm | 6.3.1.1 | ERR1022407.contigs.RAST.CDS.2408 | -

Genes: ERR1022407.contigs.RAST.CDS.805, ERR1022407.contigs.RAST.CDS.806, ERR1022407.contigs.RAST.CDS.1263, ERR1022407.contigs.RAST.CDS.1149, ERR1022407.contigs.RAST.CDS.3213, ERR1022407.contigs.RAST.CDS.3212, ERR1022407.contigs.RAST.CDS.694, ERR1022407.contigs.RAST.CDS.1295, ERR1022407.contigs.RAST.CDS.2408, ERR1022407.contigs.RAST.CDS.691, ERR1022407.contigs.RAST.CDS.3493, ERR1022407.contigs.RAST.CDS.1394, ERR1022407.contigs.RAST.CDS.3034, ERR1022407.contigs.RAST.CDS.744